Organism: Bos taurus
Category: Metabolic

Description:
A triglyceride (TG, triacylglycerol, TAG, or triacylglyceride) is an ester derived from glycerol and three fatty acids. Triglycerides are the main constituents of body fat in humans and other animals, as well as vegetable fat. They are also present in the blood to enable the bidirectional transference of adipose fat and blood glucose from the liver, and are a major component of human skin oils (Wikipedia). De novo biosynthesis of triglycerides is also known as the phosphatidic acid pathway, and it is mainly associated with the liver and adipose tissue. All membrane-localized enzymes are coloured dark green in the image. First, dihydroxyacetone phosphate (or glycerone phosphate) from glycolysis is used by the cytosolic enzyme glycerol-3-phosphate dehydrogenase [NAD(+)] to synthesize sn-glycerol 3-phosphate. Second, the mitochondrial outer membrane enzyme glycerol-3-phosphate acyltransferase esterifies an acyl-group to the sn-1 position of sn-glycerol 3-phosphate to form 1-acyl-sn-glycerol 3-phosphate (lysophosphatidic acid or LPA). The next three steps are localized to the endoplasmic reticulum membrane. The enzyme 1-acyl-sn-glycerol-3-phosphate acyltransferase converts LPA into phosphatidic acid (1,2-diacyl-sn-glycerol 3-phosphate) by esterifying an acyl-group to the sn-2 position of the glycerol backbone. Next, magnesium-dependent phosphatidate phosphatase catalyzes the conversion of phosphatidic acid into diacylglycerol. Last, the enzyme diacylglycerol O-acyltransferase synthesizes triacylglycerol from diacylglycerol and a fatty acyl-CoA.

Steps:
1. NADH + Dihydroxyacetone phosphate + Hydrogen Ion => NAD + Glycerol 3-phosphate; catalyst: Glycerol-3-phosphate dehydrogenase [NAD(+)], cytoplasmic (GPD1)
2. Isotetracosanoyl-CoA + Glycerol 3-phosphate => Coenzyme A + LPA(i-24:0/0:0); catalyst: Dihydroxyacetone phosphate acyltransferase (GNPAT)
3. Transport: LPA(i-24:0/0:0) [Mitochondrial Outer Membrane] => LPA(i-24:0/0:0) [Endoplasmic Reticulum Membrane]
4. Isododecanoyl-CoA + LPA(i-24:0/0:0) => Coenzyme A + PA(i-24:0/i-12:0); catalyst: 1-acyl-sn-glycerol-3-phosphate acyltransferase alpha (AGPAT1)
5. Water + PA(i-24:0/i-12:0) => Phosphate + DG(i-24:0/i-12:0/0:0); catalyst: Lipin 1 (LPIN1)
6. Isooctadecanoyl-CoA + DG(i-24:0/i-12:0/0:0) => Coenzyme A + TG(i-24:0/i-12:0/i-18:0); catalyst: Diacylglycerol O-acyltransferase 1 (DGAT1)

Linked pathways:
Glycolysis via Dihydroxyacetone phosphate

Proteins:
Glycerol-3-phosphate dehydrogenase [NAD(+)], cytoplasmic (GPD1, Q5EA88); Dihydroxyacetone phosphate acyltransferase (GNPAT, A4IF87); Lipin 1 (LPIN1, E1BPE8); Diacylglycerol O-acyltransferase 1 (DGAT1, Q8MK44); 1-acyl-sn-glycerol-3-phosphate acyltransferase alpha (AGPAT1, Q95JH2)

Metabolites:
Coenzyme A; DG(i-24:0/i-12:0/0:0); Dihydroxyacetone phosphate; Glycerol 3-phosphate; Hydrogen Ion; Isododecanoyl-CoA; Isooctadecanoyl-CoA; Isotetracosanoyl-CoA; LPA(i-24:0/0:0); NAD; NADH; PA(i-24:0/i-12:0); Phosphate; TG(i-24:0/i-12:0/i-18:0); Water

Pathway: De Novo Triacylglycerol Biosynthesis TG(i-24:0/i-12:0/i-18:0) (SMP0111807, PW112850)